One subsystem of AGORA2 Bacillus cereus str Schrouff, a genome-scale metabolic model of Bacillus cereus str Schrouff, version 2.01: 8 reactions and 12 genes.

1. Alanyl Aminopeptidase (Cys-Gly), EC 3.4.11.1, 3.4.11.2, 3.4.11.23, 3.4.13.-, 3.4.13.18
   L-cysteinylglycine + H2O → L-cysteine + Glycine  (cytosol)
   Genes: (IAW_RS16565 or WP_000628412.1 or IAW_RS23625 or IAW_RS20890) or IAW_RS21550 or IAW_RS03425 or IAW_RS12615

2. Gamma-Glutamylcysteine Synthetase, EC 6.3.2.2
   ATP + L-cysteine + L-glutamate → ADP + gamma-L-Glutamyl-L-cysteine + H+ + phosphate  (cytosol)

3. Glutathione Synthetase, EC 6.3.2.3
   ATP + gamma-L-Glutamyl-L-cysteine + Glycine → ADP + Reduced glutathione + H+ + phosphate  (cytosol)

4. Glutathione: 15-HPETE oxidoreductase
   15(S)-HPETE(1-) + 2 Reduced glutathione ⇌ Oxidized glutathione + H2O + (15S)-15-Hydroxy-5,8,11-cis-13-trans-eicosatetraenoate  (cytosol)
   Genes: WP_000219434.1

5. Glutathione Peroxidase, EC 1.11.1.9
   2 Reduced glutathione + Hydrogen peroxide → Oxidized glutathione + 2 H2O  (cytosol)
   Genes: WP_000219434.1 or WP_000219434.1

6. 5-Oxoproline Amidohydrolase (ATP-Hydrolysing) (Ir), EC 3.5.2.9
   5-oxoprolinate + ATP + 2 H2O → ADP + L-glutamate + H+ + phosphate  (cytosol)
   Genes: WP_001209831.1 or IAW_RS23685

7. Gamma-glutamyltransferase, EC 2.3.2.2
   L-cysteinylglycine + L-glutamate → Reduced glutathione + H2O  (cytosol)

8. trypanothione:hydroperoxide oxidoreductase
   N1,N8-Bis(glutathionyl)spermidine + Hydroperoxide ⇌ H2O + ROH + Trypanothione disulfide  (cytosol)
   Genes: WP_000633712.1 or WP_000924420.1

Subsystem: Glutathione metabolism